Valine, leucine and isoleucine degradation in Butyrivibrio proteoclasticus (strain ATCC 51982 / DSM 14932 / B316)
Subsystem of Path2Models BMID000000141921, a genome-scale metabolic model of Butyrivibrio proteoclasticus (strain ATCC 51982 / DSM 14932 / B316). It holds 12 reactions and 7 genes.
The model assigns no subsystems; reactions are grouped by the KEGG pathway of their KEGG reaction, so a group may be only a fragment of its pathway. Arrows are two-way because the pipeline did not curate directions.

- CoA + acetoacetyl-CoA(4-) <-> 2 acetyl-CoA(4-) in the intracellular. Acetyl-CoA:acetyl-CoA C-acetyltransferase (EC 2.3.1.16, 2.3.1.9), encoded by bpr_I2475 or bpr_I2488.
- AH2 + methacrylyl-CoA <-> isobutyryl-CoA + an oxidized electron acceptor in the intracellular. 2-methylpropanoyl-CoA:(acceptor) 2,3-oxidoreductase (EC 1.3.8.1, 1.3.8.7, 1.3.99.-, 1.3.99.12), encoded by bpr_I2485.
- AH2 + 2-methylbut-2-enoyl-CoA <-> 2-methylbutanoyl-CoA + an oxidized electron acceptor in the intracellular. (S)-2-methylbutanoyl-CoA:acceptor 2,3-oxidoreductase (EC 1.3.8.1, 1.3.8.7, 1.3.99.12, 1.3.99.2, 1.3.99.3), encoded by bpr_I2485.
- H2O + L-isoleucine zwitterion + dioxygen <-> NH4(+) + hydrogen peroxide + (S)-3-methyl-2-oxovalerate in the intracellular. L-Isoleucine:oxygen oxidoreductase (deaminating) (EC 1.4.3.2), encoded by bpr_I1650.
- 2-oxoglutarate + L-isoleucine zwitterion <-> (S)-3-methyl-2-oxovalerate + L-glutamate in the intracellular. L-Isoleucine:2-oxoglutarate aminotransferase (EC 2.6.1.42, 2.6.1.67), encoded by bpr_I1650 or MetaCyc_GHKV_1677_MONOMER.
- 3-methyl-2-oxobutanoate + L-glutamate <-> L-valine zwitterion + 2-oxoglutarate in the intracellular. L-Valine:2-oxoglutarate aminotransferase (EC 2.6.1.42, 2.6.1.6), encoded by bpr_I1650 or MetaCyc_GHKV_1677_MONOMER.
- 4-methyl-2-oxopentanoate + L-glutamate <-> L-leucine zwitterion + 2-oxoglutarate in the intracellular. L-Leucine:2-oxoglutarate aminotransferase (EC 2.6.1.42, 2.6.1.6, 2.6.1.67), encoded by bpr_I1650 or MetaCyc_GHKV_1677_MONOMER.
- 2-oxoglutarate + (S)-3-aminoisobutyric acid zwitterion <-> L-glutamate + (S)-methylmalonate semialdehyde in the intracellular. L-3-amino-isobutanoate:2-oxoglutarate aminotransferase (EC 2.6.1.22), encoded by MetaCyc_GHKV_1834_MONOMER.
- H2O + NAD(+) + (S)-methylmalonate semialdehyde <-> 2 H(+) + NADH(2-) + methylmalonate(2-) in the intracellular. (S)-Methylmalonate semialdehyde:NAD+ oxidoreductase (EC 1.2.1.3), encoded by bpr_I1005.
- H(+) + NADH(2-) + NH4(+) + 4-methyl-2-oxopentanoate <-> L-leucine zwitterion + H2O + NAD(+) in the intracellular. L-leucine:NAD+ oxidoreductase (deaminating) (EC 1.4.1.9), encoded by bpr_I1650.
- H(+) + NADH(2-) + NH4(+) + 3-methyl-2-oxobutanoate <-> L-valine zwitterion + H2O + NAD(+) in the intracellular. L-Valine:NAD+ oxidoreductase(deaminating) (EC 1.4.1.23, 1.4.1.9), encoded by bpr_I1650.
- 3-hydroxy-2-isobutyrate + NAD(+) <-> H(+) + NADH(2-) + (S)-methylmalonate semialdehyde in the intracellular. 3-Hydroxy-2-methylpropanoate:NAD+ oxidoreductase (EC 1.1.1.31, 1.1.1.35), no gene assigned.